One subsystem of AAA278O22 (joshamilton/Hamilton_acI_2017), a genome-scale metabolic model of an organism or community that the file does not name: 5 reactions and 12 genes.
The model file names no subsystems; reactions are grouped by the subsystem or pathway that their identifiers have in BiGG, VMH, KEGG or MetaCyc, so a group may be only a fragment of its pathway.

1. dTTP:alpha-D-glucose-1-phosphate thymidylyltransferase, EC 2.7.7.24
   Glucose-1-phosphate + TTP <=> dTDPglucose  (cytosol)
   Genes: AAA278O22_CDS_1672

2. dTDPglucose 4,6-hydro-lyase, EC 4.2.1.46
   dTDPglucose => dTDP-4-oxo-6-deoxy-D-glucose  (cytosol)
   Genes: AAA278O22_CDS_1645 or AAA278O22_CDS_1673 or AAA278O22_CDS_1671

3. dTDP-4-dehydro-6-deoxy-D-glucose 3,5-epimerase, EC 5.1.3.13
   dTDP-4-oxo-6-deoxy-D-glucose <=> dTDP-4-oxo-L-rhamnose  (cytosol)
   Genes: AAA278O22_CDS_510

4. dTDP-6-deoxy-L-mannose:NADP+ 4-oxidoreductase, EC 1.1.1.133
   dTDP-rhamnose <=> dTDP-4-oxo-L-rhamnose  (cytosol)
   Genes: AAA278O22_CDS_1674 or AAA278O22_CDS_1230

5. myo-Inositol:NAD+ 2-oxidoreductase, EC 1.1.1.18
   L-Inositol <=> 2-Inosose  (cytosol)
   Genes: AAA278O22_CDS_1222 or AAA278O22_CDS_1212 or AAA278O22_CDS_1221 or AAA278O22_CDS_2075 or AAA278O22_CDS_1225

Subsystem: Streptomycin biosynthesis